Central Metabolism in an organism or community that the file does not name
Subsystem of SRR9222463.asm1 (Gibbons-Lab/2021_microbiome_course_data), a genome-scale metabolic model of an organism or community that the file does not name. It holds 3 reactions and 2 genes.
The model file names no subsystems; reactions are grouped by the subsystem or pathway that their identifiers have in BiGG, VMH, KEGG or MetaCyc, so a group may be only a fragment of its pathway.

- 3-Hydroxypropanal + H+ + NADH <=> 1,3-Propanediol + NAD+ in the cytosol. 1,3-propanediol dehydrogenase (EC 1.1.1.202), encoded by k79_27_18. Rhea 23188, 23189; KEGG R03119; MetaNetX MNXR94691.
- Myo-Inositol + NAD+ => 2-Inosose + H+ + NADH in the cytosol. Inositol 2-dehydrogenase (EC 1.1.1.18), no gene assigned. Rhea 16949, 16950; KEGG R01183; MetaNetX MNXR100842.
- ATP + Phosphate + Pyruvate => AMP + H+ + Phosphoenolpyruvate + Diphosphate in the cytosol. Pyruvate,phosphate dikinase. (EC 2.7.9.1), encoded by k79_123_4. Rhea 10756, 10757; KEGG R00206; MetaNetX MNXR103107.

Genes: k79_27_18, k79_123_4